AGORA2 Escherichia coli PA47: Cell wall biosynthesis
Organism: Escherichia coli PA47
36 reactions and 22 genes.

1. Ethanolamine ammonia-lyase (ETHAAL), EC 4.3.1.7
   Ethanolamine => Acetaldehyde + Ammonium  (cytosol)
   Genes: BC45_RS09480 or BC45_RS09485
   Rhea 15316; KEGG R00749; MetaNetX MNXR97968

2. glucosamine-1-phosphate N-acetyltransferase (G1PACT), EC 2.3.1.157
   Acetyl-CoA + D-Glucosamine 1-phosphate => N-Acetyl-D-glucosamine 1-phosphate + CoA + H+  (cytosol)
   Genes: 1005512.3.4430_5_4.peg
   MetaNetX MNXR2417

3. glutamine synthetase (uaaAgld) (GLNSP1), EC 6.3.1.2
   ATP + Ammonium + Undecaprenyl-diphospho-N-acetylmuramoyl-(N-acetylglucosamine)-L-alanyl-D-glutamyl-L-lysyl-D-alanyl-D-alanine => ADP + H+ + phosphate + Undecaprenyl-diphospho-N-acetylmuramoyl-(N-acetylglucosamine)-L-alanyl-D-glutaminyl-L-lysyl-D-alanyl-D-alanine  (cytosol)
   Genes: BC45_RS02875
   MetaNetX MNXR83019

4. 3-hydroxybutyryl-CoA dehydrogenase (HBCD), EC 1.1.1.157
   3-hydroxyadipyl-CoA + NAD+ => 2 H+ + NADH + 3-Oxoadipyl-CoA  (cytosol)

5. Hexadecanoyl(palmitoyl)-glycerol-3-phosphate O-acyltransferase (HDG3PACT)
   Glycerol 3-phosphate + fa6coa,Iso-C16:0 CoA Isohexadecanoyl-CoA <=> 1-hexadecanoyl-sn-glycerol 3-phosphate + CoA  (cytosol)
   Genes: BC45_RS02105 or (BC45_RS06840 and BC45_RS16880)
   MetaNetX MNXR80496

6. phosphoglucosamine mutase (PGAMT), EC 5.4.2.10
   D-Glucosamine 1-phosphate <=> D-Glucosamine 6-phosphate  (cytosol)
   Genes: 1005512.3.3880_3.peg
   MetaNetX MNXR4183

7. Stearoyl-glycerol-3-phosphate O-acyltransferase (SGAT)
   Glycerol 3-phosphate + Stearoyl-CoA (n-C18:0CoA) => 1-octadecanoyl-sn-glycerol 3-phosphate + CoA  (cytosol)
   Genes: BC45_RS02105 or (BC45_RS16880 and BC45_RS06840)
   MetaNetX MNXR92341

8. Tetradecanoyl-CoA(myristoyl)-glycerol-3-phosphate O-acyltransferase (TDG3PACT)
   Glycerol 3-phosphate + Tetradecanoyl-CoA (n-C14:0CoA) <=> 1-tetradecanoyl-sn-glycerol 3-phosphate + CoA  (cytosol)
   Genes: BC45_RS02105 or (BC45_RS16880 and BC45_RS06840)
   MetaNetX MNXR28660

9. dTDP-4-amino-4,6-dideoxy-D-glucose transaminase (TDPAGTA), EC 2.6.1.59
   dTDP-4-dehydro-6-deoxy-alpha-D-glucose(2-) + L-glutamate => 2-Oxoglutarate + dTDP-4-amino-4,6-dideoxy-D-galactose  (cytosol)
   Genes: BC45_RS03255
   MetaNetX MNXR76035

10. dTDP-4-amino-4,6-dideoxy-D-glucose acetyltransferase (TDPADGAT), EC 2.3.1.210
   Acetyl-CoA + dTDP-4-amino-4,6-dideoxy-D-galactose => CoA + dTDP-4-acetamido-4,6-dideoxy-D-galactose + H+  (cytosol)
   Genes: BC45_RS03260
   MetaNetX MNXR94268

11. DTDP-4-Dehydrorhamnose 3, 5-Epimerase (TDPDRE), EC 5.1.3.13
   dTDP-4-dehydro-6-deoxy-alpha-D-glucose(2-) => dTDP-4-dehydro-6-deoxy-L-mannose(2-)  (cytosol)
   MetaNetX MNXR74752

12. myristoyl-lipoteichoic acid synthesis (n=24), linked, N-acetylglucosamine substituted (TECA5S140), EC 2.7.8.-
   Myristoyllipoteichoic acid (n=24), linked, unsubstituted + 24 UDP-N-acetyl-alpha-D-glucosamine(2-) <=> 24 H+ + Myristoyllipoteichoic acid (n=24), linked, N-acetyl-D-glucosamine + 24 UDP  (cytosol)
   Genes: BC45_RS03290
   MetaNetX MNXR67455

13. palmitoyl-lipoteichoic acid synthesis (n=24), linked, N-acetylglucosamine substituted (TECA5S160), EC 2.7.8.-
   Palmitoyllipoteichoic acid (n=24), linked, unsubstituted + 24 UDP-N-acetyl-alpha-D-glucosamine(2-) <=> 24 H+ + Palmitoyllipoteichoic acid (n=24), linked, N-acetyl-D-glucosamine + 24 UDP  (cytosol)
   Genes: BC45_RS03290
   MetaNetX MNXR67454

14. stearoyl-lipoteichoic acid synthesis (n=24), linked, N-acetylglucosamine substituted (TECA5S180), EC 2.7.8.-
   Stearoyllipoteichoic acid (n=24), linked, unsubstituted + 24 UDP-N-acetyl-alpha-D-glucosamine(2-) <=> 24 H+ + Stearoyllipoteichoic acid (n=24), linked, N-acetyl-D-glucosamine + 24 UDP  (cytosol)
   Genes: BC45_RS03290
   MetaNetX MNXR67456

15. anteisopentadecanoyl-lipoteichoic acid synthesis (n=24), linked, N-acetylglucosamine substituted (TECA5SAI15), EC 2.7.8.-
   Anteisopentadecanoyllipoteichoic acid (n=24), linked, unsubstituted + 24 UDP-N-acetyl-alpha-D-glucosamine(2-) <=> Anteisopentadecanoyllipoteichoic acid (n=24), linked, N-acetyl-D-glucosamine + 24 H+ + 24 UDP  (cytosol)
   Genes: BC45_RS03290
   MetaNetX MNXR67461

16. anteisoheptadecanoyl-lipoteichoic acid synthesis (n=24), linked, N-acetylglucosamine substituted (TECA5SAI17), EC 2.7.8.-
   Anteisoheptadecanoyllipoteichoic acid (n=24), linked, unsubstituted + 24 UDP-N-acetyl-alpha-D-glucosamine(2-) <=> Anteisoheptadecanoyllipoteichoic acid (n=24), linked, N-acetyl-D-glucosamine + 24 H+ + 24 UDP  (cytosol)
   Genes: BC45_RS03290
   MetaNetX MNXR67458

17. isotetradecanoyl-lipoteichoic acid synthesis (n=24), linked, N-acetylglucosamine substituted (TECA5SI14), EC 2.7.8.-
   Isotetradecanoyllipoteichoic acid (n=24), linked, unsubstituted + 24 UDP-N-acetyl-alpha-D-glucosamine(2-) <=> 24 H+ + Isotetradecanoyllipoteichoic acid (n=24), linked, N-acetyl-D-glucosamine + 24 UDP  (cytosol)
   Genes: BC45_RS03290
   MetaNetX MNXR67459

18. isopentadecanoyl-lipoteichoic acid synthesis (n=24), linked, N-acetylglucosamine substituted (TECA5SI15), EC 2.7.8.-
   Isopentadecanoyllipoteichoic acid (n=24), linked, unsubstituted + 24 UDP-N-acetyl-alpha-D-glucosamine(2-) <=> 24 H+ + Isopentadecanoyllipoteichoic acid (n=24), linked, N-acetyl-D-glucosamine + 24 UDP  (cytosol)
   Genes: BC45_RS03290
   MetaNetX MNXR67460

19. isohexadecanoyl-lipoteichoic acid synthesis (n=24), linked, N-acetylglucosamine substituted (TECA5SI16), EC 2.7.8.-
   Isohexadecanoyllipoteichoic acid (n=24), linked, unsubstituted + 24 UDP-N-acetyl-alpha-D-glucosamine(2-) <=> 24 H+ + Isohexadecanoyllipoteichoic acid (n=24), linked, N-acetyl-D-glucosamine + 24 UDP  (cytosol)
   Genes: BC45_RS03290
   MetaNetX MNXR67462

20. isoheptadecanoyl-lipoteichoic acid synthesis (n=24), linked, N-acetylglucosamine substituted (TECA5SI17), EC 2.7.8.-
   Isoheptadecanoyllipoteichoic acid (n=24), linked, unsubstituted + 24 UDP-N-acetyl-alpha-D-glucosamine(2-) <=> 24 H+ + Isoheptadecanoyllipoteichoic acid (n=24), linked, N-acetyl-D-glucosamine + 24 UDP  (cytosol)
   Genes: BC45_RS03290
   MetaNetX MNXR67457

21. UDP-N-acetylenolpyruvoylglucosamine reductase (UAPGR), EC 1.1.1.158
   H+ + NADPH + UDP-N-acetyl-3-O-(1-carboxyvinyl)-D-glucosamine => NADP+ + UDP-N-acetylmuramate  (cytosol)
   Genes: BC45_RS02470
   MetaNetX MNXR55988

22. UDP-N-acetylmuramoyl-L-alanine synthetase (UAMAS), EC 6.3.2.8
   L-alanine + ATP + UDP-N-acetylmuramate => ADP + H+ + phosphate + UDP-N-acetylmuramoyl-L-alanine  (cytosol)
   Genes: BC45_RS22700
   MetaNetX MNXR55986

23. UDP-N-acetylmuramoyl-L-alanyl-D-glutamate synthetase (UAMAGS), EC 6.3.2.9
   ATP + D-Glutamate + UDP-N-acetylmuramoyl-L-alanine => ADP + H+ + phosphate + UDP-N-acetylmuramoyl-L-alanyl-D-glutamate  (cytosol)
   Genes: BC45_RS22715
   MetaNetX MNXR5205

24. UDP-N-acetylmuramoyl-L-alanyl-D-glutamyl-meso-2,6-diaminopimelate synthetase (UAAGDS), EC 6.3.2.13
   meso-2,6-Diaminoheptanedioate + ATP + UDP-N-acetylmuramoyl-L-alanyl-D-glutamate => ADP + H+ + phosphate + UDP-N-acetylmuramoyl-L-alanyl-D-gamma-glutamyl-meso-2,6-diaminopimelate  (cytosol)
   Genes: BC45_RS22730
   MetaNetX MNXR5186

25. UDP-N-acetylmuramoyl-L-alanyl-D-glutamyl-meso-2,6-diaminopimeloyl-D-alanyl-D-alanine synthetase (UGMDDS), EC 6.3.2.15
   D-Alanyl-D-alanine + ATP + UDP-N-acetylmuramoyl-L-alanyl-D-gamma-glutamyl-meso-2,6-diaminopimelate => ADP + H+ + phosphate + UDP-N-acetylmuramoyl-L-alanyl-D-glutamyl-meso-2,6-diaminopimeloyl-D-alanyl-D-alanine  (cytosol)
   MetaNetX MNXR5251

26. phospho-N-acetylmuramoyl-pentapeptide-transferase (meso-2,6-diaminopimelate) (PAPPT3), EC 2.7.8.13
   Undecaprenyl phosphate + UDP-N-acetylmuramoyl-L-alanyl-D-glutamyl-meso-2,6-diaminopimeloyl-D-alanyl-D-alanine => Undecaprenyl-diphospho-N-acetylmuramoyl-L-alanyl-D-glutamyl-meso-2,6-diaminopimeloyl-D-alanyl-D-alanine + UMP  (cytosol)
   Genes: BC45_RS22720
   MetaNetX MNXR4101

27. UDP-N-acetylglucosamine-N-acetylmuramyl-(pentapeptide)pyrophosphoryl-undecaprenol N-acetylglucosamine transferase (UAGPT3), EC 2.4.1.227
   UDP-N-acetyl-alpha-D-glucosamine(2-) + Undecaprenyl-diphospho-N-acetylmuramoyl-L-alanyl-D-glutamyl-meso-2,6-diaminopimeloyl-D-alanyl-D-alanine => H+ + Undecaprenyl-diphospho-N-acetylmuramoyl-(N-acetylglucosamine)-L-ala-D-glu-meso-2,6-diaminopimeloyl-D-ala-D-ala + UDP  (cytosol)
   Genes: BC45_RS22705
   MetaNetX MNXR55985

28. glutamine synthetase (uaagmda) (GLNSP3), EC 6.3.1.2
   ATP + Ammonium + Undecaprenyl-diphospho-N-acetylmuramoyl-(N-acetylglucosamine)-L-ala-D-glu-meso-2,6-diaminopimeloyl-D-ala-D-ala => ADP + H+ + phosphate + Undecaprenyl-diphospho-N-acetylmuramoyl-(N-acetylglucosamine)-L-alanyl-D-glutaminyl-meso-2,6-diaminopimeloyl-D-alanyl-D-alanine  (cytosol)
   Genes: BC45_RS02875
   MetaNetX MNXR83021

29. Peptidoglycan subunit synthesis (PEPGLY)
   Peptidoglycan polymer (n-1 subunits) + H+ + Undecaprenyl-diphospho-N-acetylmuramoyl-(N-acetylglucosamine)-L-ala-D-glu-meso-2,6-diaminopimeloyl-D-ala-D-ala => Peptidoglycan polymer (n subunits) + CO2 + Undecaprenyl diphosphate  (cytosol)
   Genes: BC45_RS05395 or BC45_RS22425
   MetaNetX MNXR67415

30. undecaprenyl-diphosphatase (UDCPDP), EC 3.6.1.27
   H2O + Undecaprenyl diphosphate => H+ + phosphate + Undecaprenyl phosphate  (cytosol)
   Genes: BC45_RS06850
   MetaNetX MNXR55989

31. UDP-N-acetylglucosamine:undecaprenylphosphate N-acetylglucosamine -1-phosphate transferase (ACGAMT), EC 2.7.8.33
   UDP-N-acetyl-alpha-D-glucosamine(2-) + Undecaprenyl phosphate => UMP + Undecaprenyl diphospho N-acetyl-glucosamine  (cytosol)
   Genes: BC45_RS03290
   MetaNetX MNXR81467

32. phospho-N-acetylmuramoyl-pentapeptide-transferase (gamma-glutamate) (PAPPT2), EC 2.7.8.13
   UDP-N-acetylmuramoyl-L-alanyl-gamma-D-glutamyl-L-lysyl-D-alanyl-D-alanine + Undecaprenyl phosphate => Undecaprenyl-diphospho-N-acetylmuramoyl-L-alanyl-gamma-D-glutamyl-L-lysyl-D-alanyl-D-alanine + UMP  (cytosol)
   Genes: BC45_RS22720
   MetaNetX MNXR55822

33. UDP-N-acetylglucosamine-N-acetylmuramyl-(pentapeptide)pyrophosphoryl-undecaprenol N-acetylglucosamine transferase (UAGPT2), EC 2.4.1.227
   Undecaprenyl-diphospho-N-acetylmuramoyl-L-alanyl-gamma-D-glutamyl-L-lysyl-D-alanyl-D-alanine + UDP-N-acetyl-alpha-D-glucosamine(2-) => H+ + Undecaprenyl-diphospho-N-acetylmuramoyl-(N-acetylglucosamine)-L-alanyl-gamma-D-glutamyl-L-lysyl-D-alanyl-D-alanine + UDP  (cytosol)
   Genes: BC45_RS22705
   MetaNetX MNXR55984

34. glutamine synthetase (uaaGgla) (GLNSP2), EC 6.3.1.2
   ATP + Ammonium + Undecaprenyl-diphospho-N-acetylmuramoyl-(N-acetylglucosamine)-L-alanyl-gamma-D-glutamyl-L-lysyl-D-alanyl-D-alanine => ADP + H+ + phosphate + Undecaprenyl-diphospho-N-acetylmuramoyl-(N-acetylglucosamine)-L-alanyl-D-isoglutaminyl-L-lysyl-D-alanyl-D-alanine  (cytosol)
   Genes: BC45_RS02875
   MetaNetX MNXR83020

35. Undecaprenyl diphosphate synthase (UDCPDPS), EC 2.5.1.31
   Farnesyl diphosphate + 8 Isopentenyl diphosphate => 8 Diphosphate + Undecaprenyl diphosphate  (cytosol)
   Genes: BC45_RS22310
   MetaNetX MNXR55990

36. URFGTT, EC 2.1.1.-
   2-Octaprenyl-6-methoxy-1,4-benzoquinone + S-Adenosyl-L-methionine => 2-Octaprenyl-3-methyl-6-methoxy-1,4-benzoquinone + S-Adenosyl-L-homocysteine + H+  (cytosol)
   Genes: 1005512.3.4573_13.peg
   MetaNetX MNXR56039

Genes: BC45_RS03290, BC45_RS09480, BC45_RS09485, 1005512.3.4430_5_4.peg, BC45_RS02875, BC45_RS02105, BC45_RS06840, BC45_RS16880, BC45_RS22720, BC45_RS05395, BC45_RS22425, 1005512.3.3880_3.peg, BC45_RS03260, BC45_RS03255, BC45_RS22730, BC45_RS22705, BC45_RS22715, BC45_RS22700, BC45_RS02470, BC45_RS06850, BC45_RS22310, 1005512.3.4573_13.peg